AGORA2 Streptococcus agalactiae str Gottschalk 2864: Vitamin A metabolism
Organism: Streptococcus agalactiae str Gottschalk 2864
4 reactions and 6 genes.

- Nicotinamide adenine dinucleotide + All-trans-Retinol <-> proton + Nicotinamide adenine dinucleotide - reduced + All-trans-Retinal in the cytosol. Retinol Dehydrogenase (All-Trans) (EC 1.1.1.1, 1.1.1.105), encoded by SAG0212_RS115415 or QOR44_RS07990 or SAG0212_RS115410.
- All-trans-Retinol <-> 11-cis-retinol in the cytosol. Retinol Isomerase (11-Cis) (EC 5.2.1.7), encoded by tpiA.
- Palmitoyl-CoA (n-C16:0CoA) + 11-cis-retinol <-> 11-Cis-Retinyl-Palmitate + Coenzyme A in the cytosol. Long-Chain-Alcohol O-Fatty-Acyltransferase (EC 2.3.1.75, 2.3.1.76, 2.3.1.135), encoded by WP_032455382.1 or SAG0212_RS116180.
- Acyl coenzyme A + All-trans-Retinol <-> Retinyl Ester + Coenzyme A + proton in the cytosol. Acyl-CoA:retinol O-acyltransferase, encoded by WP_032455382.1 or SAG0212_RS116180.

Genes: WP_032455382.1, SAG0212_RS116180, SAG0212_RS115415, QOR44_RS07990, SAG0212_RS115410, tpiA